Arnold2014_WT_Cntl_Loopless_tpt1 (HAHerrmann/FluxSamplingCol0Fum2): im-/export
Organism: Arabidopsis thaliana
1 reaction.

Boundary reactions, cytosol, both ways: H+, proton.